Pathway: Microbial metabolism in diverse environments - Paludibaculum fermentans (part 2 of 2)
KEGG pathway pfer01120
Organism: Paludibaculum fermentans (Prokaryotes > Bacteria > Acidobacteriota > Paludibaculum)
Projected from a reference pathway through KEGG orthologs, so not all of it need apply to this organism.

Further reactions:
(S)-4-Amino-5-oxopentanoate <=> 5-Aminolevulinate. 5-Aminolevulinate <=> (S)-4-Amino-5-oxopentanoate (R02272, EC 5.4.3.8). Catalysed by glutamate-1-semialdehyde 2,1-aminomutase: IRI77_00095, hemL (IRI77_11265).
5-Aminolevulinate <=> Porphobilinogen. 2 5-Aminolevulinate <=> Porphobilinogen + 2 H2O (R00036, EC 4.2.1.24). Catalysed by porphobilinogen synthase: hemB (IRI77_07450).
Porphobilinogen <=> Hydroxymethylbilane. 4 Porphobilinogen + H2O <=> Hydroxymethylbilane + 4 Ammonia (R00084, EC 2.5.1.61). Catalysed by hydroxymethylbilane synthase: hemC (IRI77_03830).
Hydroxymethylbilane <=> Uroporphyrinogen III. Hydroxymethylbilane <=> Uroporphyrinogen III + H2O (R03165, EC 4.2.1.75). Catalysed by uroporphyrinogen-III synthase: IRI77_17815.
Uroporphyrinogen III <=> Precorrin 2. 2 S-Adenosyl-L-methionine + Uroporphyrinogen III <=> 2 S-Adenosyl-L-homocysteine + Precorrin 2 (R03194, EC 2.1.1.107). Catalysed by uroporphyrin-III C-methyltransferase: cobA (IRI77_17810), cobA (IRI77_24820).
Isocitrate <=> 2-Oxoglutarate. Isocitrate + NAD+ <=> 2-Oxoglutarate + CO2 + NADH + H+ (R00709, EC 1.1.1.41). Catalysed by isocitrate dehydrogenase (NAD+): IRI77_12260.
3-Phospho-D-glycerate <=> 3-Phosphonooxypyruvate. 3-Phospho-D-glycerate + NAD+ <=> 3-Phosphonooxypyruvate + NADH + H+ (R01513, EC 1.1.1.95). Catalysed by D-3-phosphoglycerate dehydrogenase / 2-oxoglutarate reductase: IRI77_21355, serA (IRI77_32220).
D-Fructose 6-phosphate <=> D-Erythrose 4-phosphate. D-Fructose 6-phosphate + Orthophosphate <=> Acetyl phosphate + D-Erythrose 4-phosphate + H2O (R00761, EC 4.1.2.22). Catalysed by xylulose-5-phosphate/fructose-6-phosphate phosphoketolase: IRI77_03220.
D-Fructose 6-phosphate <=> D-Fructose 1,6-bisphosphate. Diphosphate + D-Fructose 6-phosphate <=> Orthophosphate + D-Fructose 1,6-bisphosphate (R00764, EC 2.7.1.90). Catalysed by ATP-dependent phosphofructokinase / diphosphate-dependent phosphofructokinase: IRI77_07585.
D-Ribose 5-phosphate <=> 5-Phospho-alpha-D-ribose 1-diphosphate. ATP + D-Ribose 5-phosphate <=> AMP + 5-Phospho-alpha-D-ribose 1-diphosphate (R01049, EC 2.7.6.1). Catalysed by ribose-phosphate pyrophosphokinase: IRI77_07425.
L-Serine <=> O-Acetyl-L-serine. L-Serine + Acetyl-CoA <=> O-Acetyl-L-serine + CoA (R00586, EC 2.3.1.30). Catalysed by serine O-acetyltransferase: IRI77_17090, IRI77_37730.
Hydrogen sulfide + O-Acetyl-L-serine <=> Acetate + L-Cysteine. O-Acetyl-L-serine + Hydrogen sulfide <=> L-Cysteine + Acetate (R00897, EC 2.5.1.47). Catalysed by cysteine synthase: cysK (IRI77_16970), IRI77_29840, IRI77_36360.
L-Serine <=> 5,10-Methylenetetrahydromethanopterin. L-Serine + 5,6,7,8-Tetrahydromethanopterin <=> 5,10-Methylenetetrahydromethanopterin + Glycine + H2O (R09099, EC 2.1.2.1). Catalysed by glycine hydroxymethyltransferase: IRI77_12350.
2-Phospho-D-glycerate <=> 3-Phospho-D-glycerate (R01518, EC 5.4.2.11). Catalysed by 2,3-bisphosphoglycerate-dependent phosphoglycerate mutase: gpmA (IRI77_06525).
alpha-D-Glucose 6-phosphate <=> beta-D-Fructose 6-phosphate (R02740, EC 5.3.1.9). Catalysed by glucose-6-phosphate isomerase: IRI77_00705.
Homogentisate <=> 4-Maleylacetoacetate. Homogentisate + Oxygen <=> 4-Maleylacetoacetate (R02519, EC 1.13.11.5). Catalysed by homogentisate 1,2-dioxygenase: IRI77_05800.
4-Hydroxybenzoate <=> Phenol. 4-Hydroxybenzoate <=> Phenol + CO2 (R01238, EC 4.1.1.61). Catalysed by flavin prenyltransferase: IRI77_34155.
Formate <=> CO2. Formate + NAD+ <=> H+ + CO2 + NADH (R00519, EC 1.17.1.9). Catalysed by formate dehydrogenase iron-sulfur subunit: IRI77_00930.
D-Gluconic acid <=> 2-Keto-D-gluconic acid. D-Gluconic acid + FAD <=> 2-Keto-D-gluconic acid + FADH2 (R01741, EC 1.1.99.3). Catalysed by gluconate 2-dehydrogenase gamma chain: IRI77_10460, IRI77_29990.
2-Dehydro-3-deoxy-D-gluconate <=> (4S)-4,6-Dihydroxy-2,5-dioxohexanoate. 2-Dehydro-3-deoxy-D-gluconate + NAD+ <=> (4S)-4,6-Dihydroxy-2,5-dioxohexanoate + NADH + H+ (R01542, EC 1.1.1.127). Catalysed by 2-dehydro-3-deoxy-D-gluconate 5-dehydrogenase: IRI77_14865.
L-Aspartate 4-semialdehyde <=> (2S,4S)-4-Hydroxy-2,3,4,5-tetrahydrodipicolinate. L-Aspartate 4-semialdehyde + Pyruvate <=> (2S,4S)-4-Hydroxy-2,3,4,5-tetrahydrodipicolinate + H2O (R10147, EC 4.3.3.7). Catalysed by 4-hydroxy-tetrahydrodipicolinate synthase: IRI77_25650, IRI77_34210.
(2S,3S)-2-Acetamido-3-hydroxy-4-aminobutyrate <=> 4-Amino-L-allothreonine. (2S,3S)-2-Acetamido-3-hydroxy-4-aminobutyrate + H2O <=> 4-Amino-L-allothreonine + Acetate (R13639, EC 3.5.1.125). Catalysed by N2-acetyl-L-2,4-diaminobutanoate deacetylase: IRI77_06400.
3-Hydroxypimeloyl-CoA <=> 3-Oxopimeloyl-CoA. 3-Hydroxypimeloyl-CoA + NAD+ <=> 3-Oxopimeloyl-CoA + NADH + H+ (R05305, EC 1.1.1.35). Catalysed by 3-hydroxyacyl-CoA dehydrogenase: IRI77_31615.
3-Oxopimeloyl-CoA <=> Glutaryl-CoA. 3-Oxopimeloyl-CoA + CoA <=> Glutaryl-CoA + Acetyl-CoA (R05586, EC 2.3.1.16). Catalysed by acetyl-CoA acyltransferase: IRI77_31620.
D-Tagaturonate <=> D-Fructuronate (R11624, EC 5.1.2.7). Catalysed by tagaturonate epimerase: IRI77_37290.
Xanthine <=> Urate. Xanthine + NAD+ + H2O <=> Urate + NADH + H+ (R02103, EC 1.17.1.4). Catalysed by xanthine dehydrogenase YagR molybdenum-binding subunit: IRI77_03995; xanthine dehydrogenase YagS FAD-binding subunit: IRI77_03990; xanthine dehydrogenase YagT iron-sulfur-binding subunit: IRI77_26000.
Ammonia <=> L-Glutamine. ATP + L-Glutamate + Ammonia <=> ADP + Orthophosphate + L-Glutamine (R00253, EC 6.3.1.2). Catalysed by glutamine synthetase: glnA (IRI77_29090), IRI77_29095.
Acrylic acid <=> Acrylamide. Acrylic acid + Ammonia <=> Acrylamide + H2O (R05551, EC 3.5.1.4). Catalysed by amidase: IRI77_02345, IRI77_04165, IRI77_12570, IRI77_35765.
O-Succinyl-L-homoserine + Hydrogen sulfide <=> L-Homocysteine + Succinate (R01288, EC 2.5.1.48). Catalysed by cystathionine gamma-synthase: IRI77_31805.
Methanethiol <=> Dimethyl sulfide. S-Adenosyl-L-methionine + Methanethiol <=> S-Adenosyl-L-homocysteine + Dimethyl sulfide (R11546, EC 2.1.1.334). Catalysed by methanethiol S-methyltransferase: IRI77_09965.
Parapyruvate <=> Pyruvate. Parapyruvate <=> 2 Pyruvate (R00008, EC 4.1.3.17). Catalysed by 4-hydroxy-4-methyl-2-oxoglutarate aldolase: IRI77_06415, IRI77_11990, IRI77_15770.
D-Glucose 1-phosphate <=> UDP-glucose. UTP + D-Glucose 1-phosphate <=> Diphosphate + UDP-glucose (R00289, EC 2.7.7.9). Catalysed by UTP--glucose-1-phosphate uridylyltransferase: galU (IRI77_21100), galU (IRI77_21785), IRI77_24260.
4-Carboxy-4-hydroxy-2-oxoadipate <=> Pyruvate + Oxaloacetate. 4-Carboxy-4-hydroxy-2-oxoadipate <=> Oxaloacetate + Pyruvate (R00350, EC 4.1.3.17). Catalysed by 4-hydroxy-4-methyl-2-oxoglutarate aldolase: IRI77_06415, IRI77_11990, IRI77_15770.
O-Phospho-L-serine <=> L-Serine. O-Phospho-L-serine + H2O <=> L-Serine + Orthophosphate (R00582, EC 3.1.3.3). Catalysed by phosphoserine phosphatase: serB (IRI77_37175).
Ethanol <=> Acetaldehyde. Ethanol + NADP+ <=> Acetaldehyde + NADPH + H+ (R00746, EC 1.1.1.2). Catalysed by alcohol dehydrogenase (NADP+): IRI77_22255; alcohol dehydrogenase (NADP+): IRI77_30580.
D-Fructose 1-phosphate <=> Glycerone phosphate. D-Fructose 1-phosphate <=> Glycerone phosphate + D-Glyceraldehyde (R02568, EC 4.1.2.13). Catalysed by fructose-bisphosphate aldolase, class II: IRI77_32635; fructose-bisphosphate aldolase, class I: IRI77_23105.
D-Glucose 1-phosphate <=> alpha-D-Glucose. D-Glucose 1-phosphate + H2O <=> alpha-D-Glucose + Orthophosphate (R00947, EC 3.1.3.10). Catalysed by glucose-1-phosphatase: IRI77_01265.
alpha-D-Glucose <=> beta-D-Glucose (R01602, EC 5.1.3.3). Catalysed by aldose 1-epimerase: IRI77_05035, IRI77_34765.
beta-D-Glucose <=> D-Glucono-1,5-lactone. beta-D-Glucose + NAD+ <=> D-Glucono-1,5-lactone + NADH + H+ (R01520, EC 1.1.1.47). Catalysed by glucose 1-dehydrogenase: IRI77_00125, IRI77_16115.
D-Glucono-1,5-lactone <=> D-Gluconic acid. D-Glucono-1,5-lactone + H2O <=> D-Gluconic acid (R01519, EC 3.1.1.17). Catalysed by gluconolactonase: IRI77_01200, IRI77_13460, IRI77_21255, IRI77_26745.
beta-D-Glucose <=> D-Glucono-1,5-lactone. beta-D-Glucose + NADP+ <=> D-Glucono-1,5-lactone + NADPH + H+ (R01521, EC 1.1.1.47). Catalysed by glucose 1-dehydrogenase: IRI77_00125, IRI77_16115.
beta-D-Glucose <=> beta-D-Glucose 6-phosphate. ATP + beta-D-Glucose <=> ADP + beta-D-Glucose 6-phosphate (R01600, EC 2.7.1.2). Catalysed by glucokinase: IRI77_08565, IRI77_10150, IRI77_15740, IRI77_34910.
alpha-D-Glucose <=> alpha-D-Glucose 6-phosphate. ATP + alpha-D-Glucose <=> ADP + alpha-D-Glucose 6-phosphate (R01786, EC 2.7.1.2). Catalysed by glucokinase: IRI77_08565, IRI77_10150, IRI77_15740, IRI77_34910.
D-Glucose 1-phosphate <=> alpha-D-Glucose 6-phosphate (R00959, EC 5.4.2.2). Catalysed by phosphoglucomutase: IRI77_06930; phosphomannomutase / phosphoglucomutase: IRI77_30205.
myo-Inositol <=> 2,4,6/3,5-Pentahydroxycyclohexanone. myo-Inositol + NAD+ <=> 2,4,6/3,5-Pentahydroxycyclohexanone + NADH + H+ (R01183, EC 1.1.1.18). Catalysed by myo-inositol 2-dehydrogenase / D-chiro-inositol 1-dehydrogenase: iolG (IRI77_09320), IRI77_10035, IRI77_16925.
2,4,6/3,5-Pentahydroxycyclohexanone <=> 3D-3,5/4-Trihydroxycyclohexane-1,2-dione. 2,4,6/3,5-Pentahydroxycyclohexanone <=> 3D-3,5/4-Trihydroxycyclohexane-1,2-dione + H2O (R02782, EC 4.2.1.44). Catalysed by inosose dehydratase: IRI77_09315.
3D-3,5/4-Trihydroxycyclohexane-1,2-dione <=> 5-Deoxy-D-glucuronate. 3D-3,5/4-Trihydroxycyclohexane-1,2-dione + H2O <=> 5-Deoxy-D-glucuronate (R08603, EC 3.7.1.22). Catalysed by 3D-(3,5/4)-trihydroxycyclohexane-1,2-dione acylhydrolase (decyclizing): iolD (IRI77_09305).
5-Deoxy-D-glucuronate <=> 2-Deoxy-5-keto-D-gluconic acid (R08503, EC 5.3.1.30). Catalysed by 5-deoxy-glucuronate isomerase: iolB (IRI77_09290).
2-Deoxy-5-keto-D-gluconic acid <=> 2-Deoxy-5-keto-D-gluconic acid 6-phosphate. 2-Deoxy-5-keto-D-gluconic acid + ATP <=> 2-Deoxy-5-keto-D-gluconic acid 6-phosphate + ADP (R05661, EC 2.7.1.92). Catalysed by 5-dehydro-2-deoxygluconokinase: iolC (IRI77_09295).
Benzoyl phosphate <=> Benzoate. Benzoyl phosphate + H2O <=> Benzoate + Orthophosphate (R01421, EC 3.6.1.7). Catalysed by acylphosphatase: IRI77_07440.
D-Glucuronate <=> D-Glucuronate 1-phosphate. ATP + D-Glucuronate <=> ADP + D-Glucuronate 1-phosphate (R01476, EC 2.7.1.43). Catalysed by glucuronokinase: IRI77_21095.
D-Glucuronate <=> D-Fructuronate (R01482, EC 5.3.1.12). Catalysed by glucuronate isomerase: uxaC.
Pyridoxine <=> Pyridoxal. Pyridoxine + NADP+ <=> Pyridoxal + NADPH + H+ (R01708, EC 1.1.1.65). Catalysed by pyridoxine 4-dehydrogenase: IRI77_16175, IRI77_28580.
Pyridoxamine <=> Pyridoxal. Pyridoxamine + H2O + Oxygen <=> Pyridoxal + Ammonia + Hydrogen peroxide (R01710, EC 1.4.3.5). Catalysed by pyridoxamine 5'-phosphate oxidase: pdxH (IRI77_27335).
Pyridoxine <=> Pyridoxal. Pyridoxine + Oxygen <=> Pyridoxal + Hydrogen peroxide (R01711, EC 1.4.3.5). Catalysed by pyridoxamine 5'-phosphate oxidase: pdxH.
L-Homoserine <=> O-Phospho-L-homoserine. ATP + L-Homoserine <=> ADP + O-Phospho-L-homoserine (R01771, EC 2.7.1.39). Catalysed by homoserine kinase: IRI77_04530.
O-Phospho-L-homoserine <=> L-Threonine. O-Phospho-L-homoserine + H2O <=> L-Threonine + Orthophosphate (R01466, EC 4.2.3.1). Catalysed by threonine synthase: thrC (IRI77_02130).
L-Threonine <=> Glycine. L-Threonine <=> Glycine + Acetaldehyde (R00751, EC 4.1.2.48). Catalysed by threonine aldolase: IRI77_31595.
L-Homoserine <=> L-Aspartate 4-semialdehyde. L-Homoserine + NAD+ <=> L-Aspartate 4-semialdehyde + NADH + H+ (R01773, EC 1.1.1.3). Catalysed by homoserine dehydrogenase: IRI77_18120, IRI77_30155; bifunctional aspartokinase / homoserine dehydrogenase 1: IRI77_23170.
L-Homoserine <=> L-Aspartate 4-semialdehyde. L-Homoserine + NADP+ <=> L-Aspartate 4-semialdehyde + NADPH + H+ (R01775, EC 1.1.1.3). Catalysed by homoserine dehydrogenase: IRI77_18120, IRI77_30155; bifunctional aspartokinase / homoserine dehydrogenase 1: IRI77_23170.
L-Homoserine <=> O-Succinyl-L-homoserine. Succinyl-CoA + L-Homoserine <=> CoA + O-Succinyl-L-homoserine (R01777, EC 2.3.1.46). Catalysed by homoserine O-acetyltransferase/O-succinyltransferase: IRI77_10220.
Pectate <=> Digalacturonate. Pectate + H2O <=> Digalacturonate + Pectate (R02360, EC 3.2.1.15). Catalysed by polygalacturonase: IRI77_23940.
4-(4-Deoxy-alpha-D-gluc-4-enuronosyl)-D-galacturonate <=> 5-Dehydro-4-deoxy-D-glucuronate. 4-(4-Deoxy-alpha-D-gluc-4-enuronosyl)-D-galacturonate <=> 2 5-Dehydro-4-deoxy-D-glucuronate (R04382, EC 4.2.2.6). Catalysed by oligogalacturonide lyase: IRI77_04610, IRI77_32025.
L-Rhamnose <=> L-Rhamnulose (R02437, EC 5.3.1.14). Catalysed by L-rhamnose isomerase / sugar isomerase: IRI77_18980.
L-Rhamnulose <=> L-Rhamnulose 1-phosphate. ATP + L-Rhamnulose <=> ADP + L-Rhamnulose 1-phosphate (R03014, EC 2.7.1.5). Catalysed by rhamnulokinase: IRI77_17910.
L-Rhamnonate <=> 2-Dehydro-3-deoxy-L-rhamnonate. L-Rhamnonate <=> 2-Dehydro-3-deoxy-L-rhamnonate + H2O (R03774, EC 4.2.1.90). Catalysed by L-rhamnonate dehydratase: IRI77_04195, IRI77_37495.
(4R,7R)-4-Isopropenyl-7-methyl-2-oxo-oxepanone <=> (3R)-6-Hydroxy-3-isopropenyl-heptanoate. (4R,7R)-4-Isopropenyl-7-methyl-2-oxo-oxepanone + H2O <=> (3R)-6-Hydroxy-3-isopropenyl-heptanoate (R06390, EC 3.1.1.83). Catalysed by epsilon-lactone hydrolase: IRI77_33860.
epsilon-Caprolactone <=> 6-Hydroxyhexanoic acid. epsilon-Caprolactone + H2O <=> 6-Hydroxyhexanoic acid (R03751, EC 3.1.1.17, 3.1.1.83). Catalysed by gluconolactonase: IRI77_01200, IRI77_13460, IRI77_21255, IRI77_26745; epsilon-lactone hydrolase: IRI77_33860.
6-Hydroxyhexanoic acid <=> Adipate semialdehyde. 6-Hydroxyhexanoic acid + NADP+ <=> Adipate semialdehyde + NADPH + H+ (R05231, EC 1.1.1.2). Catalysed by alcohol dehydrogenase (NADP+): IRI77_22255.
N-Succinyl-LL-2,6-diaminoheptanedioate <=> LL-2,6-Diaminoheptanedioate. N-Succinyl-LL-2,6-diaminoheptanedioate + H2O <=> Succinate + LL-2,6-Diaminoheptanedioate (R02734, EC 3.5.1.18). Catalysed by succinyl-diaminopimelate desuccinylase: IRI77_09390.
LL-2,6-Diaminoheptanedioate <=> meso-2,6-Diaminoheptanedioate (R02735, EC 5.1.1.7). Catalysed by diaminopimelate epimerase: dapF (IRI77_30880).
meso-2,6-Diaminoheptanedioate <=> L-Lysine. meso-2,6-Diaminoheptanedioate <=> L-Lysine + CO2 (R00451, EC 4.1.1.20). Catalysed by diaminopimelate decarboxylase: lysA (IRI77_18585).
L-Fuculose 1-phosphate <=> (S)-Lactaldehyde + Glycerone phosphate. L-Fuculose 1-phosphate <=> Glycerone phosphate + (S)-Lactaldehyde (R02262, EC 4.1.2.17). Catalysed by L-fuculose-phosphate aldolase: IRI77_04305, IRI77_05325, IRI77_17050.
2-Carboxy-2,5-dihydro-5-oxofuran-2-acetate <=> 2-Oxo-2,3-dihydrofuran-5-acetate. 2-Carboxy-2,5-dihydro-5-oxofuran-2-acetate <=> 2-Oxo-2,3-dihydrofuran-5-acetate + CO2 (R03470, EC 4.1.1.44). Catalysed by 4-carboxymuconolactone decarboxylase: IRI77_30555.
D-Allose 6-phosphate <=> D-Allulose 6-phosphate (R09030, EC 5.3.1.6). Catalysed by ribose 5-phosphate isomerase B: rpiB.
7-Methyl-3-oxo-6-octenoyl-CoA <=> 5-Methylhex-4-enoyl-CoA + Acetyl-CoA. 7-Methyl-3-oxo-6-octenoyl-CoA + CoA <=> 5-Methylhex-4-enoyl-CoA + Acetyl-CoA (R08091, EC 2.3.1.16). Catalysed by acetyl-CoA acyltransferase: IRI77_31620.
5-Methyl-3-oxo-4-hexenoyl-CoA <=> 3-Methylcrotonyl-CoA. 5-Methyl-3-oxo-4-hexenoyl-CoA + CoA <=> 3-Methylcrotonyl-CoA + Acetyl-CoA (R08095, EC 2.3.1.16). Catalysed by acetyl-CoA acyltransferase: IRI77_31620.
2-Aminoethylphosphonate <=> Phosphonoacetaldehyde. 2-Aminoethylphosphonate + Pyruvate <=> Phosphonoacetaldehyde + L-Alanine (R04152, EC 2.6.1.37). Catalysed by 2-aminoethylphosphonate-pyruvate transaminase: IRI77_29625.
2,3,4,5-Tetrahydrodipicolinate <=> (2S,4S)-4-Hydroxy-2,3,4,5-tetrahydrodipicolinate. 2,3,4,5-Tetrahydrodipicolinate + NAD+ + H2O <=> (2S,4S)-4-Hydroxy-2,3,4,5-tetrahydrodipicolinate + NADH + H+ (R04198, EC 1.17.1.8). Catalysed by 4-hydroxy-tetrahydrodipicolinate reductase: IRI77_34205.
2,3,4,5-Tetrahydrodipicolinate <=> (2S,4S)-4-Hydroxy-2,3,4,5-tetrahydrodipicolinate. 2,3,4,5-Tetrahydrodipicolinate + NADP+ + H2O <=> (2S,4S)-4-Hydroxy-2,3,4,5-tetrahydrodipicolinate + NADPH + H+ (R04199, EC 1.17.1.8). Catalysed by 4-hydroxy-tetrahydrodipicolinate reductase: IRI77_34205.
3-Chloro-cis,cis-muconate <=> Protoanemonin. 3-Chloro-cis,cis-muconate <=> Protoanemonin + Hydrochloric acid + CO2 (R05390, EC 5.5.1.1). Catalysed by muconate cycloisomerase: IRI77_22540, IRI77_35510.
Protoanemonin <=> cis-Acetylacrylate. Protoanemonin + H2O <=> cis-Acetylacrylate (R05510, EC 3.1.1.45). Catalysed by carboxymethylenebutenolidase: IRI77_13330, IRI77_19315.
2,3,4,5-Tetrahydrodipicolinate <=> N-Succinyl-2-L-amino-6-oxoheptanedioate. Succinyl-CoA + 2,3,4,5-Tetrahydrodipicolinate + H2O <=> CoA + N-Succinyl-2-L-amino-6-oxoheptanedioate (R04365, EC 2.3.1.117). Catalysed by 2,3,4,5-tetrahydropyridine-2,6-dicarboxylate N-succinyltransferase: IRI77_34215.
N-Succinyl-LL-2,6-diaminoheptanedioate <=> N-Succinyl-2-L-amino-6-oxoheptanedioate. N-Succinyl-LL-2,6-diaminoheptanedioate + 2-Oxoglutarate <=> N-Succinyl-2-L-amino-6-oxoheptanedioate + L-Glutamate (R04475, EC 2.6.1.17). Catalysed by acetylornithine/N-succinyldiaminopimelate aminotransferase: IRI77_20420.
cis-4-Carboxymethylenebut-2-en-4-olide <=> 2-Maleylacetate. cis-4-Carboxymethylenebut-2-en-4-olide + H2O <=> 2-Maleylacetate (R03893, EC 3.1.1.45). Catalysed by carboxymethylenebutenolidase: IRI77_13330, IRI77_19315.
Ethanol <=> Acetaldehyde. Ethanol + 2 Ferricytochrome c <=> 2 Ferrocytochrome c + Acetaldehyde + 2 H+ (R05198, EC 1.1.2.8). Catalysed by alcohol dehydrogenase (cytochrome c): IRI77_05190, IRI77_11660, IRI77_16055.
2-Chloroethanol <=> Chloroacetaldehyde. 2-Chloroethanol + 2 Ferricytochrome c <=> Chloroacetaldehyde + 2 Ferrocytochrome c + 2 H+ (R05285, EC 1.1.2.8). Catalysed by alcohol dehydrogenase (cytochrome c): IRI77_05190, IRI77_11660, IRI77_16055.
4-Methylmuconolactone <=> 3-Methyl-cis,cis-hexadienedioate (R05300, EC 5.5.1.1). Catalysed by muconate cycloisomerase: IRI77_22540, IRI77_35510.
Benzoylacetyl-CoA <=> Benzoyl-CoA. Benzoylacetyl-CoA + CoA <=> Benzoyl-CoA + Acetyl-CoA (R05506, EC 2.3.1.16). Catalysed by acetyl-CoA acyltransferase: IRI77_31620.
cis-2-Chloro-4-carboxymethylenebut-2-en-1,4-olide <=> 2-Chloromaleylacetate. cis-2-Chloro-4-carboxymethylenebut-2-en-1,4-olide + H2O <=> 2-Chloromaleylacetate (R05511, EC 3.1.1.45). Catalysed by carboxymethylenebutenolidase: IRI77_13330, IRI77_19315.
trans-4-Carboxymethylenebut-2-en-4-olide <=> 2-Maleylacetate. trans-4-Carboxymethylenebut-2-en-4-olide + H2O <=> 2-Maleylacetate (R06838, EC 3.1.1.45). Catalysed by carboxymethylenebutenolidase: IRI77_13330, IRI77_19315.
Urea-1-carboxylate <=> CO2. Urea-1-carboxylate + H2O <=> 2 CO2 + 2 Ammonia (R00005, EC 3.5.1.54). Catalysed by allophanate hydrolase: atzF (IRI77_22485).
D-Mannonate <=> 2-Dehydro-3-deoxy-D-gluconate. D-Mannonate <=> 2-Dehydro-3-deoxy-D-gluconate + H2O (R05606, EC 4.2.1.8). Catalysed by mannonate dehydratase: IRI77_12910, IRI77_25685, IRI77_26485, IRI77_31700, IRI77_35470; mannonate dehydratase: IRI77_15115.
(4S,7R)-4-Isopropenyl-7-methyl-2-oxo-oxepanone <=> (3S)-6-Hydroxy-3-isopropenyl-heptanoate. (4S,7R)-4-Isopropenyl-7-methyl-2-oxo-oxepanone + H2O <=> (3S)-6-Hydroxy-3-isopropenyl-heptanoate (R06392, EC 3.1.1.83). Catalysed by epsilon-lactone hydrolase: IRI77_33860.
2,5-Dichloro-carboxymethylenebut-2-en-4-olide <=> 2,5-Dichloro-4-oxohex-2-enedioate. 2,5-Dichloro-carboxymethylenebut-2-en-4-olide + H2O <=> 2,5-Dichloro-4-oxohex-2-enedioate (R06835, EC 3.1.1.45). Catalysed by carboxymethylenebutenolidase: IRI77_13330, IRI77_19315.
2-Phenylacetamide <=> Phenylacetic acid. 2-Phenylacetamide + H2O <=> Phenylacetic acid + Ammonia (R02540, EC 3.5.1.4). Catalysed by amidase: IRI77_02345, IRI77_04165, IRI77_12570, IRI77_35765.
Benzamide <=> Benzoate. Benzamide + H2O <=> Benzoate + Ammonia (R05590, EC 3.5.1.4). Catalysed by amidase: IRI77_02345, IRI77_04165, IRI77_12570, IRI77_35765.
Trinitrotoluene <=> 4-Hydroxylamino-2,6-dinitrotoluene. Trinitrotoluene + 2 NADPH + 2 H+ <=> 4-Hydroxylamino-2,6-dinitrotoluene + 2 NADP+ + H2O (R08014, EC 1.-.-.-). Catalysed by N-ethylmaleimide reductase: IRI77_13490.
2,4-Diamino-6-nitrotoluene <=> 2,4-Diamino-6-hydroxylaminotoluene (R08034, EC 1.12.99.6). Catalysed by hydrogenase large subunit: IRI77_02815; hydrogenase small subunit: IRI77_02810.
Trinitrotoluene <=> 4-Hydroxylamino-2,6-dinitrotoluene. Trinitrotoluene + 2 NADH + 2 H+ <=> 4-Hydroxylamino-2,6-dinitrotoluene + 2 NAD+ + H2O (R08017, EC 1.-.-.-). Catalysed by N-ethylmaleimide reductase: IRI77_13490.
Trinitrotoluene <=> 2-Hydroxylamino-4,6-dinitrotoluene. Trinitrotoluene + 2 NADH + 2 H+ <=> 2-Hydroxylamino-4,6-dinitrotoluene + 2 NAD+ + H2O (R08042, EC 1.-.-.-). Catalysed by N-ethylmaleimide reductase: IRI77_13490.
5-Fluoromuconolactone <=> 2-Maleylacetate. 5-Fluoromuconolactone + H2O <=> 2-Maleylacetate + Hydrofluoric acid (R08120, EC 3.1.1.45). Catalysed by carboxymethylenebutenolidase: IRI77_13330, IRI77_19315.
3-Fluoro-cis,cis-muconate <=> 4-Fluoromuconolactone (R08116, EC 5.5.1.1). Catalysed by muconate cycloisomerase: IRI77_22540, IRI77_35510.
4-Fluoromuconolactone <=> 2-Maleylacetate. 4-Fluoromuconolactone + H2O <=> 2-Maleylacetate + Hydrofluoric acid (R08121, EC 3.1.1.45). Catalysed by carboxymethylenebutenolidase: IRI77_13330, IRI77_19315.
L-Fucono-1,5-lactone <=> L-Fuconate. L-Fucono-1,5-lactone + H2O <=> L-Fuconate (R10689, EC 3.1.1.120). Catalysed by L-fucono-1,5-lactonase: IRI77_05220, IRI77_18045.
2,3,5-Trichlorodienelactone <=> 2,3,5-Trichloromaleylacetate. 2,3,5-Trichlorodienelactone + H2O <=> 2,3,5-Trichloromaleylacetate (R09136, EC 3.1.1.45). Catalysed by carboxymethylenebutenolidase: IRI77_13330, IRI77_19315.
3-Chloro-2-methyldienelactone <=> 3-Chloro-2-methylmaleylacetate. 3-Chloro-2-methyldienelactone + H2O <=> 3-Chloro-2-methylmaleylacetate (R09220, EC 3.1.1.45). Catalysed by carboxymethylenebutenolidase: IRI77_13330, IRI77_19315.
2-Chloro-5-methyl-cis-dienelactone <=> 2-Chloro-5-methylmaleylacetate. 2-Chloro-5-methyl-cis-dienelactone + H2O <=> 2-Chloro-5-methylmaleylacetate (R09222, EC 3.1.1.45). Catalysed by carboxymethylenebutenolidase: IRI77_13330, IRI77_19315.
Gallate <=> 1,2,3-Trihydroxybenzene. Gallate <=> 1,2,3-Trihydroxybenzene + CO2 (R03247, EC 4.1.1.59). Catalysed by gallate decarboxylase subunit C: IRI77_08380.
1D-chiro-Inositol <=> 1-Keto-D-chiro-inositol. 1D-chiro-Inositol + NAD+ <=> 1-Keto-D-chiro-inositol + NADH + H+ (R09951, EC 1.1.1.369). Catalysed by myo-inositol 2-dehydrogenase / D-chiro-inositol 1-dehydrogenase: iolG, IRI77_10035, IRI77_16925.
D-Glucosaminate-6-phosphate <=> 2-Dehydro-3-deoxy-6-phospho-D-gluconate. D-Glucosaminate-6-phosphate <=> 2-Dehydro-3-deoxy-6-phospho-D-gluconate + Ammonia (R10408, EC 4.3.1.29). Catalysed by D-glucosaminate-6-phosphate ammonia-lyase: IRI77_10205.
3,24-Dioxocholest-4-en-26-oyl-CoA <=> 3-Oxochol-4-en-24-oyl-CoA. 3,24-Dioxocholest-4-en-26-oyl-CoA + CoA <=> 3-Oxochol-4-en-24-oyl-CoA + Propanoyl-CoA (R13467, EC 2.3.1.16). Catalysed by acetyl-CoA acyltransferase: IRI77_31620.
3,22-Dioxochol-4-en-24-oyl-CoA <=> 3-Oxopregnene-20-carboxyl-CoA. 3,22-Dioxochol-4-en-24-oyl-CoA + CoA <=> 3-Oxopregnene-20-carboxyl-CoA + Acetyl-CoA (R13471, EC 2.3.1.16). Catalysed by acetyl-CoA acyltransferase: IRI77_31620.
3-[(3aS,4S,5R,7aS)-5-Hydroxy-7a-methyl-1-oxooctahydro-1H-inden-4-yl]-3-oxopropanoyl-CoA <=> (3aS,4S,5R,7aS)-5-Hydroxy-7a-methyl-1-oxooctahydro-1H-indene-4-carboxyl-CoA + Acetyl-CoA. 3-[(3aS,4S,5R,7aS)-5-Hydroxy-7a-methyl-1-oxooctahydro-1H-inden-4-yl]-3-oxopropanoyl-CoA + CoA <=> (3aS,4S,5R,7aS)-5-Hydroxy-7a-methyl-1-oxooctahydro-1H-indene-4-carboxyl-CoA + Acetyl-CoA (R13479, EC 2.3.1.16). Catalysed by acetyl-CoA acyltransferase: IRI77_31620.
9-Carboxy-6-methyl-3,7-dioxononanoyl-CoA <=> 7-Carboxy-4-methyl-5-oxoheptanoyl-CoA. 9-Carboxy-6-methyl-3,7-dioxononanoyl-CoA + CoA <=> 7-Carboxy-4-methyl-5-oxoheptanoyl-CoA + Acetyl-CoA (R13483, EC 2.3.1.16). Catalysed by acetyl-CoA acyltransferase: IRI77_31620.
Guanidine <=> Carboxyguanidine. ATP + Guanidine + HCO3- <=> ADP + Orthophosphate + Carboxyguanidine (R13626, EC 6.3.4.26). Catalysed by urea/guanidine carboxylase: IRI77_22480.

Other genes on the map:
kduI (IRI77_37335): 5-dehydro-4-deoxy-D-glucuronate isomerase [K01815; EC 5.3.1.17]
IRI77_11325: 2Fe-2S iron-sulfur cluster binding domain-containing protein [K04755]
IRI77_23180: hypothetical protein [K16258]
IRI77_01345: alcohol dehydrogenase catalytic domain-containing protein [K22969; EC 1.1.1.47]
IRI77_28350: cupin domain-containing protein [K26933; EC 4.2.99.25]
IRI77_31900: cupin domain-containing protein [K26933; EC 4.2.99.25]

Modules complete in this genome:
Pentose phosphate pathway (Pentose phosphate cycle) (M00004)
Pentose phosphate pathway, oxidative phase, glucose-6P => ribulose-5P (M00006)
Pentose phosphate pathway, non-oxidative phase, fructose-6P => ribose-5P (M00007)
Assimilatory sulfate reduction, sulfate => H2S (M00176)
Assimilatory nitrate reduction, nitrate => ammonia (M00531)
Phosphate acetyltransferase-acetate kinase pathway, acetyl-CoA => acetate (M00579)
CAM (Crassulacean acid metabolism), light (M00169)

Related pathways:
Glycolysis / Gluconeogenesis; Citrate cycle (TCA cycle); Pentose phosphate pathway; Fructose and mannose metabolism; Ascorbate and aldarate metabolism; Purine metabolism; Glycine, serine and threonine metabolism; Lysine biosynthesis; Lysine degradation; Tyrosine metabolism; Phenylalanine metabolism; Chlorocyclohexane and chlorobenzene degradation; Benzoate degradation; Fluorobenzoate degradation; Phosphonate and phosphinate metabolism; Inositol phosphate metabolism; Pyruvate metabolism; Toluene degradation; Aminobenzoate degradation; Glyoxylate and dicarboxylate metabolism; Nitrotoluene degradation; Styrene degradation; Methane metabolism; Carbon fixation by Calvin cycle; Other carbon fixation pathways; Vitamin B6 metabolism; Nicotinate and nicotinamide metabolism; Atrazine degradation; Limonene degradation; Pinene, camphor and geraniol degradation; Nitrogen metabolism; Sulfur metabolism; Caprolactam degradation
